Lysine metabolism in Staphylococcus aureus M1007
Subsystem of AGORA2 Staphylococcus aureus M1007, a genome-scale metabolic model of Staphylococcus aureus M1007, version 2.01. It holds 8 reactions and 10 genes.

1. 4-hydroxy-tetrahydrodipicolinate synthase (4HTHDS)
   L-Aspartate 4-semialdehyde + Pyruvate <-> 4-hydroxy-tetrahydrodipicolinate + H2O + H+  (cytosol)
   Genes: 1158707.3.1975.peg

2. 4-hydroxy-tetrahydrodipicolinate reductase (4HTHDR)
   4-hydroxy-tetrahydrodipicolinate + H+ + NADH <-> H2O + NAD+ + 2,3,4,5-Tetrahydrodipicolinate  (cytosol)
   Genes: 1158707.3.1976.peg

3. L,L-diaminopimelate aminotransferase (irreversible) (26DAPLLATi)
   L-glutamate + H2O + H+ + 2,3,4,5-Tetrahydrodipicolinate -> LL-2,6-Diaminoheptanedioate + 2-Oxoglutarate  (cytosol)
   Genes: 1158707.3.1977.peg

4. diaminopimelate epimerase (DAPE), EC 5.1.1.7
   LL-2,6-Diaminoheptanedioate <-> meso-2,6-Diaminoheptanedioate  (cytosol)
   Genes: U51_RS13835

5. diaminopimelate decarboxylase (DAPDC), EC 4.1.1.20
   meso-2,6-Diaminoheptanedioate + H+ -> CO2 + L-lysine  (cytosol)
   Genes: 1158707.3.1916_21.peg or 1158707.3.2322_21.peg

6. lysine decarboxylase (LYSDC), EC 4.1.1.18
   H+ + L-lysine -> 1,5-Diaminopentane + CO2  (cytosol)
   Genes: U51_RS08795

7. Acetyl-L,L-diaminopimelate aminotransferase (ACEDIPIT), EC 2.6.1.-
   2-Oxoglutarate + N6-Acetyl-LL-2,6-diaminoheptanedioate <-> N Acetyl L 2 amino 6 oxopimelate + L-glutamate  (cytosol)
   Genes: 1158707.3.1104.peg or 1158707.3.1978.peg

8. N-acetyl-L,L-diaminopimelate deacetylase irreversible (DAPDAi)
   H2O + N6-Acetyl-LL-2,6-diaminoheptanedioate -> LL-2,6-Diaminoheptanedioate + Acetate  (cytosol)
   Genes: 1158707.3.1979_18.peg